A KEGG organism pathway
Organism: Serratia plymuthica 4Rx13 (Prokaryotes > Bacteria > Enterobacteria > Serratia) (part 1 of 3)
The steps and any description are KEGG's general ones. This genome's genes are matched to them by orthology.

Reaction sequence 1:
1) L-Glutamate <=> L-Glutamyl-tRNA(Glu). tRNA(Glu) + L-Glutamate + ATP <=> L-Glutamyl-tRNA(Glu) + Diphosphate + AMP (R05578, EC 6.1.1.17). Catalysed by glutamyl-tRNA synthetase: gltX (SOD_c33340).
2) L-Glutamyl-tRNA(Glu) <=> (S)-4-Amino-5-oxopentanoate. L-Glutamyl-tRNA(Glu) + NADPH + H+ <=> (S)-4-Amino-5-oxopentanoate + tRNA(Glu) + NADP+ (R04109, EC 1.2.1.70). Catalysed by glutamyl-tRNA reductase: hemA (SOD_c18220).
3) (S)-4-Amino-5-oxopentanoate <=> 5-Aminolevulinate. 5-Aminolevulinate <=> (S)-4-Amino-5-oxopentanoate (R02272, EC 5.4.3.8). Catalysed by glutamate-1-semialdehyde 2,1-aminomutase: hemL (SOD_c06480).
4) 5-Aminolevulinate <=> Porphobilinogen. 2 5-Aminolevulinate <=> Porphobilinogen + 2 H2O (R00036, EC 4.2.1.24). Catalysed by porphobilinogen synthase: hemB (SOD_c02060).
5) Porphobilinogen <=> Hydroxymethylbilane. 4 Porphobilinogen + H2O <=> Hydroxymethylbilane + 4 Ammonia (R00084, EC 2.5.1.61). Catalysed by hydroxymethylbilane synthase: hemC (SOD_c01370).
6) Hydroxymethylbilane <=> Uroporphyrinogen III. Hydroxymethylbilane <=> Uroporphyrinogen III + H2O (R03165, EC 4.2.1.75). Catalysed by uroporphyrinogen-III synthase: hemD (SOD_c01360).
7) Uroporphyrinogen III <=> Coproporphyrinogen III. Uroporphyrinogen III <=> Coproporphyrinogen III + 4 CO2 (R03197, EC 4.1.1.37). Catalysed by uroporphyrinogen decarboxylase: hemE (SOD_c02480).
8) Coproporphyrinogen III <=> Protoporphyrinogen IX. Coproporphyrinogen III + Oxygen <=> Protoporphyrinogen IX + 2 CO2 + 2 H2O (R03220, EC 1.3.3.3). Catalysed by coproporphyrinogen III oxidase: hemF (SOD_c33850). Alternatively: Coproporphyrinogen III + 2 S-Adenosyl-L-methionine <=> Protoporphyrinogen IX + 2 CO2 + 2 L-Methionine + 2 5'-Deoxyadenosine (R06895, EC 1.3.98.3). Catalysed by oxygen-independent coproporphyrinogen III oxidase: hemN (SOD_c46830).
9) Protoporphyrinogen IX <=> Protoporphyrin. Protoporphyrinogen IX + 3 Quinone <=> Protoporphyrin + 3 Hydroquinone (R09489, EC 1.3.5.3). Catalysed by menaquinone-dependent protoporphyrinogen oxidase: hemG (SOD_c02170).
10) Protoporphyrin <=> Heme. Protoporphyrin + Fe2+ <=> Heme + 2 H+ (R00310, EC 4.98.1.1). Catalysed by protoporphyrin/coproporphyrin ferrochelatase: hemH (SOD_c09750).

Reaction sequence 2:
1) Pyruvate <=> (S)-2-Acetolactate. (S)-2-Acetolactate + CO2 <=> 2 Pyruvate (R00226, EC 2.2.1.6). Catalysed by acetolactate synthase I/II/III large subunit: ilvB1 (SOD_c06000), ilvI (SOD_c06140), ilvB2 (SOD_c32100), budB (SOD_c33530), ilvB (SOD_c39120), ilvG (SOD_c45620); acetolactate synthase I/III small subunit: ilvN (SOD_c05990), ilvH (SOD_c06150); acetolactate synthase II small subunit: ilvM (SOD_c45610).
2) (S)-2-Acetolactate <=> 3-Hydroxy-3-methyl-2-oxobutanoic acid (R05071, EC 1.1.1.86). Catalysed by ketol-acid reductoisomerase: ilvC (SOD_c45550).
3) 3-Hydroxy-3-methyl-2-oxobutanoic acid <=> (R)-2,3-Dihydroxy-3-methylbutanoate. (R)-2,3-Dihydroxy-3-methylbutanoate + NADP+ <=> 3-Hydroxy-3-methyl-2-oxobutanoic acid + NADPH + H+ (R04440, EC 1.1.1.86). Catalysed by ketol-acid reductoisomerase: ilvC.
Alternative to steps 2-3: (S)-2-Acetolactate => (R)-2,3-Dihydroxy-3-methylbutanoate. (R)-2,3-Dihydroxy-3-methylbutanoate + NADP+ <=> (S)-2-Acetolactate + NADPH + H+ (R04439, EC 1.1.1.86). Catalysed by ketol-acid reductoisomerase: ilvC.
4) (R)-2,3-Dihydroxy-3-methylbutanoate <=> 3-Methyl-2-oxobutanoic acid. (R)-2,3-Dihydroxy-3-methylbutanoate <=> 3-Methyl-2-oxobutanoic acid + H2O (R04441, EC 4.2.1.9). Catalysed by dihydroxy-acid dehydratase: ilvD (SOD_c45590).
5) 3-Methyl-2-oxobutanoic acid <=> L-Valine. L-Valine + 2-Oxoglutarate <=> 3-Methyl-2-oxobutanoic acid + L-Glutamate (R01214, EC 2.6.1.42). Catalysed by branched-chain amino acid aminotransferase: ilvE (SOD_c45600).
6) New starting compound: 2-Oxobutanoate <=> (S)-2-Aceto-2-hydroxybutanoate. Pyruvate + 2-Oxobutanoate <=> (S)-2-Aceto-2-hydroxybutanoate + CO2 (R08648, EC 2.2.1.6). Catalysed by acetolactate synthase I/II/III large subunit: ilvB1, ilvI, ilvB2, budB, ilvB, ilvG; acetolactate synthase I/III small subunit: ilvN, ilvH; acetolactate synthase II small subunit: ilvM.
7) (S)-2-Aceto-2-hydroxybutanoate <=> (R)-3-Hydroxy-3-methyl-2-oxopentanoate (R05069, EC 1.1.1.86). Catalysed by ketol-acid reductoisomerase: ilvC.
8) (R)-3-Hydroxy-3-methyl-2-oxopentanoate <=> (R)-2,3-Dihydroxy-3-methylpentanoate. (R)-2,3-Dihydroxy-3-methylpentanoate + NADP+ <=> (R)-3-Hydroxy-3-methyl-2-oxopentanoate + NADPH + H+ (R05068, EC 1.1.1.86). Catalysed by ketol-acid reductoisomerase: ilvC.
9) (R)-2,3-Dihydroxy-3-methylpentanoate <=> (S)-3-Methyl-2-oxopentanoic acid. (R)-2,3-Dihydroxy-3-methylpentanoate <=> (S)-3-Methyl-2-oxopentanoic acid + H2O (R05070, EC 4.2.1.9). Catalysed by dihydroxy-acid dehydratase: ilvD.
10) (S)-3-Methyl-2-oxopentanoic acid <=> L-Isoleucine. L-Isoleucine + 2-Oxoglutarate <=> (S)-3-Methyl-2-oxopentanoic acid + L-Glutamate (R02199, EC 2.6.1.42). Catalysed by branched-chain amino acid aminotransferase: ilvE.

Reaction sequence 3:
1) 5-Phospho-alpha-D-ribose 1-diphosphate <=> 1-(5-Phospho-D-ribosyl)-ATP. 1-(5-Phospho-D-ribosyl)-ATP + Diphosphate <=> ATP + 5-Phospho-alpha-D-ribose 1-diphosphate (R01071, EC 2.4.2.17). Catalysed by ATP phosphoribosyltransferase: hisG (SOD_c14860).
2) 1-(5-Phospho-D-ribosyl)-ATP <=> Phosphoribosyl-AMP. 1-(5-Phospho-D-ribosyl)-ATP + H2O <=> Phosphoribosyl-AMP + Diphosphate (R04035, EC 3.6.1.31). Catalysed by phosphoribosyl-AMP cyclohydrolase / phosphoribosyl-ATP pyrophosphohydrolase: hisI (SOD_c14790).
3) Phosphoribosyl-AMP <=> 5-(5-Phospho-D-ribosylaminoformimino)-1-(5-phosphoribosyl)-imidazole-4-carboxamide. Phosphoribosyl-AMP + H2O <=> 5-(5-Phospho-D-ribosylaminoformimino)-1-(5-phosphoribosyl)-imidazole-4-carboxamide (R04037, EC 3.5.4.19). Catalysed by phosphoribosyl-AMP cyclohydrolase / phosphoribosyl-ATP pyrophosphohydrolase: hisI.
4) 5-(5-Phospho-D-ribosylaminoformimino)-1-(5-phosphoribosyl)-imidazole-4-carboxamide <=> N-(5'-Phospho-D-1'-ribulosylformimino)-5-amino-1-(5''-phospho-D-ribosyl)-4-imidazolecarboxamide (R04640, EC 5.3.1.16). Catalysed by phosphoribosylformimino-5-aminoimidazole carboxamide ribotide isomerase: hisA (SOD_c14810).
5) N-(5'-Phospho-D-1'-ribulosylformimino)-5-amino-1-(5''-phospho-D-ribosyl)-4-imidazolecarboxamide <=> D-erythro-1-(Imidazol-4-yl)glycerol 3-phosphate. N-(5'-Phospho-D-1'-ribulosylformimino)-5-amino-1-(5''-phospho-D-ribosyl)-4-imidazolecarboxamide + L-Glutamine <=> D-erythro-1-(Imidazol-4-yl)glycerol 3-phosphate + 1-(5'-Phosphoribosyl)-5-amino-4-imidazolecarboxamide + L-Glutamate (R04558, EC 4.3.2.10). Catalysed by imidazole glycerol-phosphate synthase subunit HisF: hisF (SOD_c14800); imidazole glycerol-phosphate synthase subunit HisH: hisH (SOD_c14820).
6) D-erythro-1-(Imidazol-4-yl)glycerol 3-phosphate <=> 3-(Imidazol-4-yl)-2-oxopropyl phosphate. D-erythro-1-(Imidazol-4-yl)glycerol 3-phosphate <=> 3-(Imidazol-4-yl)-2-oxopropyl phosphate + H2O (R03457, EC 4.2.1.19). Catalysed by imidazoleglycerol-phosphate dehydratase / histidinol-phosphatase: hisB (SOD_c14830).
7) 3-(Imidazol-4-yl)-2-oxopropyl phosphate <=> L-Histidinol phosphate. L-Histidinol phosphate + 2-Oxoglutarate <=> 3-(Imidazol-4-yl)-2-oxopropyl phosphate + L-Glutamate (R03243, EC 2.6.1.9). Catalysed by histidinol-phosphate aminotransferase: hisC (SOD_c14840), hisC1 (SOD_c18960).
8) L-Histidinol phosphate <=> L-Histidinol. L-Histidinol phosphate + H2O <=> L-Histidinol + Orthophosphate (R03013, EC 3.1.3.15). Catalysed by imidazoleglycerol-phosphate dehydratase / histidinol-phosphatase: hisB.
9) L-Histidinol <=> L-Histidinal. L-Histidinol + NAD+ <=> L-Histidinal + NADH + H+ (R03012, EC 1.1.1.23). Catalysed by histidinol dehydrogenase: hisD (SOD_c14850), hisD2 (SOD_c19050).
10) L-Histidinal <=> L-Histidine. L-Histidinal + H2O + NAD+ <=> L-Histidine + NADH + H+ (R01163, EC 1.1.1.23). Catalysed by histidinol dehydrogenase: hisD, hisD2.

Reaction sequence 4:
1) GTP <=> 2,5-Diamino-6-(5-phospho-D-ribosylamino)pyrimidin-4(3H)-one. GTP + 4 H2O <=> Formate + 2,5-Diamino-6-(5-phospho-D-ribosylamino)pyrimidin-4(3H)-one + 2 Orthophosphate (R00425, EC 3.5.4.25). Catalysed by GTP cyclohydrolase II: ribA (SOD_c25040).
2) 2,5-Diamino-6-(5-phospho-D-ribosylamino)pyrimidin-4(3H)-one <=> 5-Amino-6-(5'-phosphoribosylamino)uracil. 2,5-Diamino-6-(5-phospho-D-ribosylamino)pyrimidin-4(3H)-one + H2O <=> 5-Amino-6-(5'-phosphoribosylamino)uracil + Ammonia (R03459, EC 3.5.4.26). Catalysed by diaminohydroxyphosphoribosylaminopyrimidine deaminase / 5-amino-6-(5-phosphoribosylamino)uracil reductase: ribD (SOD_c09120).
3) 5-Amino-6-(5'-phosphoribosylamino)uracil <=> 5-Amino-6-(5'-phospho-D-ribitylamino)uracil. 5-Amino-6-(5'-phospho-D-ribitylamino)uracil + NADP+ <=> 5-Amino-6-(5'-phosphoribosylamino)uracil + NADPH + H+ (R03458, EC 1.1.1.193). Catalysed by diaminohydroxyphosphoribosylaminopyrimidine deaminase / 5-amino-6-(5-phosphoribosylamino)uracil reductase: ribD.
4) 5-Amino-6-(5'-phospho-D-ribitylamino)uracil <=> 5-Amino-6-(1-D-ribitylamino)uracil. 5-Amino-6-(5'-phospho-D-ribitylamino)uracil + H2O <=> 5-Amino-6-(1-D-ribitylamino)uracil + Orthophosphate (R07280, EC 3.1.3.104). Catalysed by FMN hydrolase / 5-amino-6-(5-phospho-D-ribitylamino)uracil phosphatase: yigB (SOD_c01440).
5) New starting compound: D-Ribulose 5-phosphate <=> L-3,4-Dihydroxybutan-2-one 4-phosphate. D-Ribulose 5-phosphate <=> L-3,4-Dihydroxybutan-2-one 4-phosphate + Formate (R07281, EC 4.1.99.12). Catalysed by 3,4-dihydroxy 2-butanone 4-phosphate synthase: ribB (SOD_c40930).
6) 5-Amino-6-(1-D-ribitylamino)uracil + L-3,4-Dihydroxybutan-2-one 4-phosphate <=> 6,7-Dimethyl-8-(D-ribityl)lumazine. 5-Amino-6-(1-D-ribitylamino)uracil + L-3,4-Dihydroxybutan-2-one 4-phosphate <=> 6,7-Dimethyl-8-(D-ribityl)lumazine + 2 H2O + Orthophosphate (R04457, EC 2.5.1.78). Catalysed by 6,7-dimethyl-8-ribityllumazine synthase: ribH (SOD_c09130).
7) 6,7-Dimethyl-8-(D-ribityl)lumazine <=> Riboflavin. 2 6,7-Dimethyl-8-(D-ribityl)lumazine <=> Riboflavin + 5-Amino-6-(1-D-ribitylamino)uracil (R00066, EC 2.5.1.9). Catalysed by riboflavin synthase: ribE (SOD_c20070).
8) Riboflavin <=> FMN. ATP + Riboflavin <=> ADP + FMN (R00549, EC 2.7.1.26). Catalysed by riboflavin kinase / FMN adenylyltransferase: ribF (SOD_c05690).
9) FMN <=> FAD. ATP + FMN <=> Diphosphate + FAD (R00161, EC 2.7.7.2). Catalysed by riboflavin kinase / FMN adenylyltransferase: ribF.

Reaction sequence 5:
1) Chorismate <=> Isochorismate (R01717, EC 5.4.4.2). Catalysed by isochorismate synthase: entC (SOD_c33420); menaquinone-specific isochorismate synthase: menF (SOD_c32000).
2) Isochorismate <=> 2-Succinyl-5-enolpyruvyl-6-hydroxy-3-cyclohexene-1-carboxylate. Isochorismate + 2-Oxoglutarate <=> 2-Succinyl-5-enolpyruvyl-6-hydroxy-3-cyclohexene-1-carboxylate + CO2 (R08165, EC 2.2.1.9). Catalysed by 2-succinyl-5-enolpyruvyl-6-hydroxy-3-cyclohexene-1-carboxylate synthase: menD (SOD_c31990).
3) 2-Succinyl-5-enolpyruvyl-6-hydroxy-3-cyclohexene-1-carboxylate <=> (1R,6R)-6-Hydroxy-2-succinylcyclohexa-2,4-diene-1-carboxylate. 2-Succinyl-5-enolpyruvyl-6-hydroxy-3-cyclohexene-1-carboxylate <=> (1R,6R)-6-Hydroxy-2-succinylcyclohexa-2,4-diene-1-carboxylate + Pyruvate (R08166, EC 4.2.99.20). Catalysed by 2-succinyl-6-hydroxy-2,4-cyclohexadiene-1-carboxylate synthase: menH (SOD_c31980).
4) (1R,6R)-6-Hydroxy-2-succinylcyclohexa-2,4-diene-1-carboxylate <=> 2-Succinylbenzoate. 2-Succinylbenzoate + H2O <=> (1R,6R)-6-Hydroxy-2-succinylcyclohexa-2,4-diene-1-carboxylate (R04031, EC 4.2.1.113). Catalysed by o-succinylbenzoate synthase: menC (SOD_c31960).
5) 2-Succinylbenzoate <=> 2-Succinylbenzoyl-CoA. ATP + 2-Succinylbenzoate + CoA <=> AMP + Diphosphate + 2-Succinylbenzoyl-CoA (R04030, EC 6.2.1.26). Catalysed by o-succinylbenzoate---CoA ligase: menE (SOD_c31950).
6) 2-Succinylbenzoyl-CoA <=> 1,4-Dihydroxy-2-naphthoyl-CoA. 2-Succinylbenzoyl-CoA <=> 1,4-Dihydroxy-2-naphthoyl-CoA + H2O (R07263, EC 4.1.3.36). Catalysed by naphthoate synthase: menB (SOD_c31970).
7) 1,4-Dihydroxy-2-naphthoyl-CoA <=> 1,4-Dihydroxy-2-naphthoate. 1,4-Dihydroxy-2-naphthoyl-CoA + H2O <=> 1,4-Dihydroxy-2-naphthoate + CoA (R07262, EC 3.1.2.28). Catalysed by 1,4-dihydroxy-2-naphthoyl-CoA hydrolase: ydiI (SOD_c19910).
8) 1,4-Dihydroxy-2-naphthoate + all-trans-Polyprenyl diphosphate <=> Demethylmenaquinol. all-trans-Polyprenyl diphosphate + 1,4-Dihydroxy-2-naphthoate <=> Demethylmenaquinol + Diphosphate + CO2 (R10757, EC 2.5.1.74). Catalysed by 1,4-dihydroxy-2-naphthoate polyprenyltransferase: menA (SOD_c46050).
9) Demethylmenaquinol <=> Menaquinol. Demethylmenaquinol + S-Adenosyl-L-methionine <=> Menaquinol + S-Adenosyl-L-homocysteine (R09736, EC 2.1.1.163). Catalysed by demethylmenaquinone methyltransferase / 2-methoxy-6-polyprenyl-1,4-benzoquinol methylase: ubiE (SOD_c01990).

Reaction sequence 6:
1) Chorismate <=> 4-Hydroxybenzoate. 4-Hydroxybenzoate + Pyruvate <=> Chorismate (R01302, EC 4.1.3.40). Catalysed by chorismate lyase: SOD_c42730.
2) 4-Hydroxybenzoate + all-trans-Polyprenyl diphosphate <=> 4-Hydroxy-3-polyprenylbenzoate. all-trans-Polyprenyl diphosphate + 4-Hydroxybenzoate <=> 4-Hydroxy-3-polyprenylbenzoate + Diphosphate (R05000, EC 2.5.1.39). Catalysed by 4-hydroxybenzoate polyprenyltransferase: ubiA (SOD_c42720).
3) 4-Hydroxy-3-polyprenylbenzoate <=> 2-Polyprenylphenol. 2-Polyprenylphenol + CO2 <=> 4-Hydroxy-3-polyprenylbenzoate (R04985, EC 4.1.1.98). Catalysed by 4-hydroxy-3-polyprenylbenzoate decarboxylase: ubiD (SOD_c02090); flavin prenyltransferase: ubiX (SOD_c32430).
4) 2-Polyprenylphenol <=> 2-Polyprenyl-6-hydroxyphenol. 2-Polyprenylphenol + NADPH + H+ + Oxygen <=> 2-Polyprenyl-6-hydroxyphenol + NADP+ + H2O (R08768, EC 1.14.13.240). Catalysed by 2-polyprenylphenol 6-hydroxylase: visC (SOD_c38770).
5) 2-Polyprenyl-6-hydroxyphenol <=> 2-Polyprenyl-6-methoxyphenol. 2-Polyprenyl-6-hydroxyphenol + S-Adenosyl-L-methionine <=> 2-Polyprenyl-6-methoxyphenol + S-Adenosyl-L-homocysteine (R08769, EC 2.1.1.222). Catalysed by 2-polyprenyl-6-hydroxyphenyl methylase / 3-demethylubiquinone-9 3-methyltransferase: ubiG (SOD_c31870).
6) 2-Polyprenyl-6-methoxyphenol <=> 2-Methoxy-6-all-trans-polyprenyl-1,4-benzoquinol. 2-Polyprenyl-6-methoxyphenol + Oxygen <=> 2-Methoxy-6-all-trans-polyprenyl-1,4-benzoquinol + H2O (R12658, EC 1.14.13.-). Catalysed by 2-octaprenyl-6-methoxyphenol hydroxylase: ubiH (SOD_c38780).
7) 2-Methoxy-6-all-trans-polyprenyl-1,4-benzoquinol <=> 5-Methoxy-2-methyl-3-(all-trans-polyprenyl)benzene-1,4-diol. S-Adenosyl-L-methionine + 2-Methoxy-6-all-trans-polyprenyl-1,4-benzoquinol <=> S-Adenosyl-L-homocysteine + 5-Methoxy-2-methyl-3-(all-trans-polyprenyl)benzene-1,4-diol (R09737, EC 2.1.1.201). Catalysed by demethylmenaquinone methyltransferase / 2-methoxy-6-polyprenyl-1,4-benzoquinol methylase: ubiE.
8) 5-Methoxy-2-methyl-3-(all-trans-polyprenyl)benzene-1,4-diol <=> 3-Demethylubiquinol. 5-Methoxy-2-methyl-3-(all-trans-polyprenyl)benzene-1,4-diol + Reduced acceptor + Oxygen <=> 3-Demethylubiquinol + Acceptor + H2O (R12067, EC 1.14.99.60). Catalysed by 3-demethoxyubiquinol 3-hydroxylase: ubiF (SOD_c10870).
9) 3-Demethylubiquinol <=> Ubiquinol. S-Adenosyl-L-methionine + 3-Demethylubiquinol <=> S-Adenosyl-L-homocysteine + Ubiquinol (R12657, EC 2.1.1.64). Catalysed by 2-polyprenyl-6-hydroxyphenyl methylase / 3-demethylubiquinone-9 3-methyltransferase: ubiG.

Reaction sequence 7:
1) D-Glyceraldehyde 3-phosphate + Pyruvate <=> 1-Deoxy-D-xylulose 5-phosphate. Pyruvate + D-Glyceraldehyde 3-phosphate <=> 1-Deoxy-D-xylulose 5-phosphate + CO2 (R05636, EC 2.2.1.7). Catalysed by 1-deoxy-D-xylulose-5-phosphate synthase: dxs1 (SOD_c09180), dxs (SOD_c20770).
2) 1-Deoxy-D-xylulose 5-phosphate <=> 2-C-Methyl-D-erythritol 4-phosphate. 2-C-Methyl-D-erythritol 4-phosphate + NADP+ <=> 1-Deoxy-D-xylulose 5-phosphate + NADPH + H+ (R05688, EC 1.1.1.267). Catalysed by 1-deoxy-D-xylulose-5-phosphate reductoisomerase: dxr (SOD_c37510).
3) 2-C-Methyl-D-erythritol 4-phosphate <=> 4-(Cytidine 5'-diphospho)-2-C-methyl-D-erythritol. 2-C-Methyl-D-erythritol 4-phosphate + CTP <=> 4-(Cytidine 5'-diphospho)-2-C-methyl-D-erythritol + Diphosphate (R05633, EC 2.7.7.60). Catalysed by 2-C-methyl-D-erythritol 4-phosphate cytidylyltransferase: ispD (SOD_c06890).
4) 4-(Cytidine 5'-diphospho)-2-C-methyl-D-erythritol <=> 2-Phospho-4-(cytidine 5'-diphospho)-2-C-methyl-D-erythritol. 4-(Cytidine 5'-diphospho)-2-C-methyl-D-erythritol + ATP <=> 2-Phospho-4-(cytidine 5'-diphospho)-2-C-methyl-D-erythritol + ADP (R05634, EC 2.7.1.148). Catalysed by 4-diphosphocytidyl-2-C-methyl-D-erythritol kinase: ispE (SOD_c18190).
5) 2-Phospho-4-(cytidine 5'-diphospho)-2-C-methyl-D-erythritol <=> 2-C-Methyl-D-erythritol 2,4-cyclodiphosphate. 2-Phospho-4-(cytidine 5'-diphospho)-2-C-methyl-D-erythritol <=> 2-C-Methyl-D-erythritol 2,4-cyclodiphosphate + CMP (R05637, EC 4.6.1.12). Catalysed by 2-C-methyl-D-erythritol 2,4-cyclodiphosphate synthase: ispF (SOD_c06900).
6) 2-C-Methyl-D-erythritol 2,4-cyclodiphosphate <=> 1-Hydroxy-2-methyl-2-butenyl 4-diphosphate. 2-C-Methyl-D-erythritol 2,4-cyclodiphosphate + 2 Reduced ferredoxin <=> 1-Hydroxy-2-methyl-2-butenyl 4-diphosphate + H2O + 2 Oxidized ferredoxin (R08689, EC 1.17.7.1). Catalysed by (E)-4-hydroxy-3-methylbut-2-enyl-diphosphate synthase: ispG (SOD_c35430). Alternatively: 1-Hydroxy-2-methyl-2-butenyl 4-diphosphate + H2O + Oxidized flavodoxin <=> 2-C-Methyl-D-erythritol 2,4-cyclodiphosphate + Reduced flavodoxin (R10859, EC 1.17.7.3). Catalysed by (E)-4-hydroxy-3-methylbut-2-enyl-diphosphate synthase: ispG.
7) 1-Hydroxy-2-methyl-2-butenyl 4-diphosphate <=> Isopentenyl diphosphate. 1-Hydroxy-2-methyl-2-butenyl 4-diphosphate + 2 Reduced ferredoxin + 2 H+ <=> Isopentenyl diphosphate + 2 Oxidized ferredoxin + H2O (R05884, EC 1.17.7.4). Catalysed by 4-hydroxy-3-methylbut-2-en-1-yl diphosphate reductase: ispH (SOD_c05730).
8) Isopentenyl diphosphate <=> Dimethylallyl diphosphate (R01123, EC 5.3.3.2). Catalysed by isopentenyl-diphosphate Delta-isomerase: idi (SOD_c20170), SOD_c20780.

Reaction sequence 8:
1) L-Glutamyl-tRNA(Glu) <=> (S)-4-Amino-5-oxopentanoate. Reaction R04109 (hemA), as in step 2 of reaction sequence 1.
2) (S)-4-Amino-5-oxopentanoate <=> 5-Aminolevulinate. Reaction R02272 (hemL), as in step 3 of reaction sequence 1.
3) 5-Aminolevulinate <=> Porphobilinogen. Reaction R00036 (hemB), as in step 4 of reaction sequence 1.
4) Porphobilinogen <=> Hydroxymethylbilane. Reaction R00084 (hemC), as in step 5 of reaction sequence 1.
5) Hydroxymethylbilane <=> Uroporphyrinogen III. Reaction R03165 (hemD), as in step 6 of reaction sequence 1.
6) Uroporphyrinogen III <=> Precorrin 2. 2 S-Adenosyl-L-methionine + Uroporphyrinogen III <=> 2 S-Adenosyl-L-homocysteine + Precorrin 2 (R03194, EC 2.1.1.107). Catalysed by uroporphyrin-III C-methyltransferase / precorrin-2 dehydrogenase / sirohydrochlorin ferrochelatase: cysG1 (SOD_c06830), cysG2 (SOD_c43980); uroporphyrin-III C-methyltransferase: cysG (SOD_c27310); uroporphyrin-III C-methyltransferase: hemX (SOD_c01350).
7) Precorrin 2 <=> Sirohydrochlorin. Precorrin 2 + NAD+ <=> Sirohydrochlorin + NADH + H+ (R03947, EC 1.3.1.76). Catalysed by uroporphyrin-III C-methyltransferase / precorrin-2 dehydrogenase / sirohydrochlorin ferrochelatase: cysG1, cysG2.
8) Sirohydrochlorin <=> Siroheme. Siroheme + 2 H+ <=> Fe2+ + Sirohydrochlorin (R02864, EC 4.99.1.4). Catalysed by uroporphyrin-III C-methyltransferase / precorrin-2 dehydrogenase / sirohydrochlorin ferrochelatase: cysG1, cysG2.

Reaction sequence 9:
1) Chorismate <=> 4-Hydroxybenzoate. Reaction R01302 (SOD_c42730), as in step 1 of reaction sequence 6.
2) 4-Hydroxybenzoate + all-trans-Polyprenyl diphosphate <=> 4-Hydroxy-3-polyprenylbenzoate. Reaction R05000 (ubiA), as in step 2 of reaction sequence 6.
3) 4-Hydroxy-3-polyprenylbenzoate <=> 2-Polyprenylphenol. Reaction R04985 (ubiD, ubiX), as in step 3 of reaction sequence 6.
4) 2-Polyprenylphenol <=> 2-Polyprenyl-6-hydroxyphenol. 2-Polyprenylphenol + Prephenate + Acceptor <=> 2-Polyprenyl-6-hydroxyphenol + Phenylpyruvate + CO2 + Reduced acceptor (R13439, EC 1.97.1.15). Catalysed by 2-(all-trans-polyprenyl)phenol 6-hydroxylase (prephenate) UbiU: yhbU (SOD_c03840); 2-(all-trans-polyprenyl)phenol 6-hydroxylase (prephenate) UbiV: yhbV (SOD_c03830).
5) 2-Polyprenyl-6-hydroxyphenol <=> 2-Polyprenyl-6-methoxyphenol. Reaction R08769 (ubiG), as in step 5 of reaction sequence 6.
6) 2-Polyprenyl-6-methoxyphenol <=> 2-Methoxy-6-all-trans-polyprenyl-1,4-benzoquinol. 2-Polyprenyl-6-methoxyphenol + Prephenate + Acceptor <=> 2-Methoxy-6-all-trans-polyprenyl-1,4-benzoquinol + Phenylpyruvate + CO2 + Reduced acceptor (R13440, EC 1.97.1.15). Catalysed by 2-(all-trans-polyprenyl)phenol 6-hydroxylase (prephenate) UbiU: yhbU; 2-(all-trans-polyprenyl)phenol 6-hydroxylase (prephenate) UbiV: yhbV.
7) 2-Methoxy-6-all-trans-polyprenyl-1,4-benzoquinol <=> 5-Methoxy-2-methyl-3-(all-trans-polyprenyl)benzene-1,4-diol. Reaction R09737 (ubiE), as in step 7 of reaction sequence 6.
8) 5-Methoxy-2-methyl-3-(all-trans-polyprenyl)benzene-1,4-diol <=> 3-Demethylubiquinol. 5-Methoxy-2-methyl-3-(all-trans-polyprenyl)benzene-1,4-diol + Prephenate + Acceptor <=> 3-Demethylubiquinol + Phenylpyruvate + CO2 + Reduced acceptor (R13441, EC 1.97.1.15). Catalysed by 2-(all-trans-polyprenyl)phenol 6-hydroxylase (prephenate) UbiU: yhbU; 2-(all-trans-polyprenyl)phenol 6-hydroxylase (prephenate) UbiV: yhbV.
9) 3-Demethylubiquinol <=> Ubiquinol. Reaction R12657 (ubiG), as in step 9 of reaction sequence 6.

Reaction sequence 10:
1) Phosphoenolpyruvate + D-Erythrose 4-phosphate <=> 2-Dehydro-3-deoxy-D-arabino-heptonate 7-phosphate. Phosphoenolpyruvate + D-Erythrose 4-phosphate + H2O <=> 2-Dehydro-3-deoxy-D-arabino-heptonate 7-phosphate + Orthophosphate (R01826, EC 2.5.1.54). Catalysed by 3-deoxy-7-phosphoheptulonate synthase: aroF (SOD_c07300), aroG (SOD_c11620), aroH (SOD_c19860).
2) 2-Dehydro-3-deoxy-D-arabino-heptonate 7-phosphate <=> 3-Dehydroquinate. 2-Dehydro-3-deoxy-D-arabino-heptonate 7-phosphate <=> 3-Dehydroquinate + Orthophosphate (R03083, EC 4.2.3.4). Catalysed by 3-dehydroquinate synthase: aroB (SOD_c44040).
3) 3-Dehydroquinate <=> 3-Dehydroshikimate. 3-Dehydroquinate <=> 3-Dehydroshikimate + H2O (R03084, EC 4.2.1.10). Catalysed by 3-dehydroquinate dehydratase II: aroQ (SOD_c42190).
4) 3-Dehydroshikimate <=> Shikimate. Shikimate + NADP+ <=> 3-Dehydroshikimate + NADPH + H+ (R02413, EC 1.1.1.25). Catalysed by shikimate dehydrogenase: SOD_c40540, aroE (SOD_c43160).
5) Shikimate <=> Shikimate 3-phosphate. ATP + Shikimate <=> ADP + Shikimate 3-phosphate (R02412, EC 2.7.1.71). Catalysed by shikimate kinase: aroL (SOD_c08710), aroK (SOD_c44050).
6) Shikimate 3-phosphate <=> 5-O-(1-Carboxyvinyl)-3-phosphoshikimate. Phosphoenolpyruvate + Shikimate 3-phosphate <=> Orthophosphate + 5-O-(1-Carboxyvinyl)-3-phosphoshikimate (R03460, EC 2.5.1.19). Catalysed by 3-phosphoshikimate 1-carboxyvinyltransferase: aroA (SOD_c15730).
7) 5-O-(1-Carboxyvinyl)-3-phosphoshikimate <=> Chorismate. 5-O-(1-Carboxyvinyl)-3-phosphoshikimate <=> Chorismate + Orthophosphate (R01714, EC 4.2.3.5). Catalysed by chorismate synthase: aroC (SOD_c32880).

Reaction sequence 11:
1) Chorismate <=> Anthranilate. Chorismate + Ammonia <=> Anthranilate + Pyruvate + H2O (R00985, EC 4.1.3.27). Catalysed by anthranilate synthase component I: trpE (SOD_c25180); anthranilate synthase component II: trpG (SOD_c25190). Alternatively: Chorismate + L-Glutamine <=> Anthranilate + Pyruvate + L-Glutamate (R00986, EC 4.1.3.27). Catalysed by anthranilate synthase component I: trpE; anthranilate synthase component II: trpG.
2) Anthranilate <=> N-(5-Phospho-D-ribosyl)anthranilate. N-(5-Phospho-D-ribosyl)anthranilate + Diphosphate <=> Anthranilate + 5-Phospho-alpha-D-ribose 1-diphosphate (R01073, EC 2.4.2.18). Catalysed by anthranilate phosphoribosyltransferase: trpD (SOD_c25200).
3) N-(5-Phospho-D-ribosyl)anthranilate <=> 1-(2-Carboxyphenylamino)-1-deoxy-D-ribulose 5-phosphate (R03509, EC 5.3.1.24). Catalysed by indole-3-glycerol phosphate synthase / phosphoribosylanthranilate isomerase: trpC (SOD_c25210).
4) 1-(2-Carboxyphenylamino)-1-deoxy-D-ribulose 5-phosphate <=> Indoleglycerol phosphate. 1-(2-Carboxyphenylamino)-1-deoxy-D-ribulose 5-phosphate <=> Indoleglycerol phosphate + CO2 + H2O (R03508, EC 4.1.1.48). Catalysed by indole-3-glycerol phosphate synthase / phosphoribosylanthranilate isomerase: trpC.
5) Indoleglycerol phosphate <=> L-Tryptophan. L-Serine + Indoleglycerol phosphate <=> L-Tryptophan + D-Glyceraldehyde 3-phosphate + H2O (R02722, EC 4.2.1.20). Catalysed by tryptophan synthase alpha chain: trpA (SOD_c25230); tryptophan synthase beta chain: trpB (SOD_c25220).

Reaction sequence 12:
1) Acetyl-CoA + Oxaloacetate <=> Citrate. Citrate + CoA <=> Acetyl-CoA + H2O + Oxaloacetate (R00351, EC 2.3.3.1). Catalysed by citrate synthase: gltA (SOD_c11320).
2) Citrate <=> cis-Aconitate. Citrate <=> cis-Aconitate + H2O (R01325, EC 4.2.1.3). Catalysed by aconitate hydratase 2 / 2-methylisocitrate dehydratase: acnB (SOD_c39570); aconitate hydratase A / 2-methylisocitrate dehydratase: acnA (SOD_c25050).
3) cis-Aconitate <=> Isocitrate. Isocitrate <=> cis-Aconitate + H2O (R01900, EC 4.2.1.3). Catalysed by aconitate hydratase 2 / 2-methylisocitrate dehydratase: acnB; aconitate hydratase A / 2-methylisocitrate dehydratase: acnA.
4) Isocitrate <=> Glyoxylate. Isocitrate <=> Succinate + Glyoxylate (R00479, EC 4.1.3.1). Catalysed by isocitrate/methylisocitrate lyase: aceA (SOD_c43060).
5) Acetyl-CoA + Glyoxylate <=> (S)-Malate. (S)-Malate + CoA <=> Acetyl-CoA + H2O + Glyoxylate (R00472, EC 2.3.3.9). Catalysed by malate synthase: aceB (SOD_c43070).
6) (S)-Malate <=> Oxaloacetate. (S)-Malate + NAD+ <=> Oxaloacetate + NADH + H+ (R00342, EC 1.1.1.37). Catalysed by malate dehydrogenase: mdh (SOD_c03430).

Reaction sequence 13:
1) L-Aspartate <=> 4-Phospho-L-aspartate. ATP + L-Aspartate <=> ADP + 4-Phospho-L-aspartate (R00480, EC 2.7.2.4). Catalysed by aspartate kinase: lysC (SOD_c42880); bifunctional aspartokinase / homoserine dehydrogenase 1: thrA (SOD_c05560); bifunctional aspartokinase / homoserine dehydrogenase 2: metL (SOD_c45960).
2) 4-Phospho-L-aspartate <=> L-Aspartate 4-semialdehyde. L-Aspartate 4-semialdehyde + Orthophosphate + NADP+ <=> 4-Phospho-L-aspartate + NADPH + H+ (R02291, EC 1.2.1.11). Catalysed by aspartate-semialdehyde dehydrogenase: asd (SOD_c44460).
3) L-Aspartate 4-semialdehyde <=> L-Homoserine. L-Homoserine + NAD+ <=> L-Aspartate 4-semialdehyde + NADH + H+ (R01773, EC 1.1.1.3). Catalysed by bifunctional aspartokinase / homoserine dehydrogenase 1: thrA; bifunctional aspartokinase / homoserine dehydrogenase 2: metL. Alternatively: L-Homoserine + NADP+ <=> L-Aspartate 4-semialdehyde + NADPH + H+ (R01775, EC 1.1.1.3). Catalysed by bifunctional aspartokinase / homoserine dehydrogenase 1: thrA; bifunctional aspartokinase / homoserine dehydrogenase 2: metL.
4) L-Homoserine <=> O-Phospho-L-homoserine. ATP + L-Homoserine <=> ADP + O-Phospho-L-homoserine (R01771, EC 2.7.1.39). Catalysed by homoserine kinase: thrB (SOD_c05570).
5) O-Phospho-L-homoserine <=> L-Threonine. O-Phospho-L-homoserine + H2O <=> L-Threonine + Orthophosphate (R01466, EC 4.2.3.1). Catalysed by threonine synthase: thrC (SOD_c05580).

Reaction sequence 14:
1) L-Valine <=> 3-Methyl-2-oxobutanoic acid. Reaction R01214 (ilvE), as in step 5 of reaction sequence 2.
2) 3-Methyl-2-oxobutanoic acid <=> 2-Dehydropantoate. 5,10-Methylenetetrahydrofolate + 3-Methyl-2-oxobutanoic acid + H2O <=> Tetrahydrofolate + 2-Dehydropantoate (R01226, EC 2.1.2.11). Catalysed by 3-methyl-2-oxobutanoate hydroxymethyltransferase: panB (SOD_c39440).
3) 2-Dehydropantoate <=> (R)-Pantoate. (R)-Pantoate + NADP+ <=> 2-Dehydropantoate + NADPH + H+ (R02472, EC 1.1.1.169). Catalysed by 2-dehydropantoate 2-reductase: panE (SOD_c09220), SOD_c29850.
4) New starting compound: L-Aspartate <=> beta-Alanine. L-Aspartate <=> beta-Alanine + CO2 (R00489, EC 4.1.1.11). Catalysed by aspartate 1-decarboxylase: panD (SOD_c39460).
5) (R)-Pantoate + beta-Alanine <=> Pantothenate. ATP + (R)-Pantoate + beta-Alanine <=> AMP + Diphosphate + Pantothenate (R02473, EC 6.3.2.1). Catalysed by pantoate--beta-alanine ligase: panC (SOD_c39450).

Reaction sequence 15:
1) 3-Methyl-2-oxobutanoic acid + Acetyl-CoA <=> alpha-Isopropylmalate. alpha-Isopropylmalate + CoA <=> Acetyl-CoA + 3-Methyl-2-oxobutanoic acid + H2O (R01213, EC 2.3.3.13). Catalysed by 2-isopropylmalate synthase: leuA1 (SOD_c06110), leuA (SOD_c17030).
2) alpha-Isopropylmalate <=> (2R,3S)-3-Isopropylmalate. alpha-Isopropylmalate <=> 2-Isopropylmaleate + H2O (R03968, EC 4.2.1.33). Catalysed by 3-isopropylmalate/(R)-2-methylmalate dehydratase large subunit: leuC (SOD_c06090); 3-isopropylmalate/(R)-2-methylmalate dehydratase small subunit: leuD (SOD_c06080). Then: (2R,3S)-3-Isopropylmalate <=> 2-Isopropylmaleate + H2O (R04001, EC 4.2.1.33). Catalysed by 3-isopropylmalate/(R)-2-methylmalate dehydratase large subunit: leuC; 3-isopropylmalate/(R)-2-methylmalate dehydratase small subunit: leuD.
3) (2R,3S)-3-Isopropylmalate => 4-Methyl-2-oxopentanoate. (2R,3S)-3-Isopropylmalate + NAD+ <=> (2S)-2-Isopropyl-3-oxosuccinate + NADH + H+ (R04426, EC 1.1.1.85). Catalysed by 3-isopropylmalate dehydrogenase: leuB (SOD_c06100). Then: 4-Methyl-2-oxopentanoate + CO2 <=> (2S)-2-Isopropyl-3-oxosuccinate (R01652). Non-enzymatic.

Reaction sequence 16:
1) L-Tryptophan <=> 7-Chloro-L-tryptophan. L-Tryptophan + FADH2 + Cl- + Oxygen + H+ <=> 7-Chloro-L-tryptophan + FAD + 2 H2O (R09570, EC 1.14.19.9). Catalysed by tryptophan 7-halogenase: SOD_c40000.
2) 7-Chloro-L-tryptophan <=> Monodechloroaminopyrrolnitrin. 7-Chloro-L-tryptophan + Oxygen <=> Monodechloroaminopyrrolnitrin + CO2 + 2 H2O (R11105). Catalysed by monodechloroaminopyrrolnitrin synthase: prnB (SOD_c39990).
3) Monodechloroaminopyrrolnitrin <=> Aminopyrrolnitrin. Monodechloroaminopyrrolnitrin + FADH2 + Cl- + Oxygen + H+ <=> Aminopyrrolnitrin + FAD + 2 H2O (R11106, EC 1.14.19.-). Catalysed by tetracycline 7-halogenase / FADH2 O2-dependent halogenase: prnC (SOD_c39980).

Name of this pathway: Biosynthesis of secondary metabolites - Serratia plymuthica 4Rx13
KEGG pathway srl01110
Class: Pathway map
